One subsystem of GCA_025148125.1 (dienerlab/2026_strain_course), a genome-scale metabolic model of an organism or community that the file does not name: 4 reactions and 3 genes.

1. 3-aminopropanal:NAD+ oxidoreductase, EC 1.2.1.3
   2 H+ + NADH + beta-Alanine ⇌ H2O + NAD + 3-Aminopropanal  (cytosol)
   Genes: CP102267_1_2192 or CP102267_1_3533

2. putrescine:2-oxoglutarate aminotransferase, EC 2.6.1.82
   2-Oxoglutarate + Putrescine → L-Glutamate + 4-Aminobutanal  (cytosol)
   Genes: CP102267_1_445

3. 4-aminobutanal:NAD+ 1-oxidoreductase, EC 1.2.1.3
   H2O + NAD + 4-Aminobutanal → 2 H+ + NADH + GABA  (cytosol)
   Genes: CP102267_1_2192 or CP102267_1_3533

4. rxn05118, EC 2.6.1.82
   4-Aminobutanal ⇌ H2O + 1-Pyrroline  (cytosol)
   Genes: CP102267_1_445

Genes: CP102267_1_2192, CP102267_1_3533, CP102267_1_445

Subsystem: L-lysine degradation I